Gut microbiome atlas model msp_0700: Pyrimidine metabolism
Organism: Megasphaera sp. ASD88 & An286 & AJH120 (metagenomic species pangenome msp_0700)
49 reactions.
The model file names no subsystems; reactions are grouped by the subsystem or pathway that their identifiers have in BiGG, VMH, KEGG or MetaCyc, so a group may be only a fragment of its pathway.

1. UDPglucose pyrophosphohydrolase, EC 3.6.1.8, 3.6.1.9, 3.6.1.45
   H2O + UDP-glucose → Glucose-1-phosphate + UMP  (cytosol)

2. ATP:nucleoside-phosphate phosphotransferase, EC 2.7.4.4, 2.7.4.14, 2.7.4.22, 2.7.4.-
   ATP + UMP ⇌ ADP + UDP  (cytosol)

3. Uridine 5'-monophosphate phosphohydrolase, EC 3.1.3.5, 3.1.3.5
   H2O + UMP → Phosphate + H+ + Uridine  (cytosol)

4. ATP:uridine 5'-phosphotransferase, EC 2.7.1.48
   ATP + Uridine → ADP + UMP  (cytosol)

5. Orotidine-5'-phosphate carboxy-lyase, EC 4.1.1.23
   H+ + Orotidylic acid ⇌ CO2 + UMP  (cytosol)

6. UTP:uridine 5'-phosphotransferase, EC 2.7.1.48
   UTP + Uridine → UDP + UMP  (cytosol)

7. GTP:uridine 5'-phosphotransferase, EC 2.7.1.48
   GTP + Uridine → GDP + UMP  (cytosol)

8. ITP:uridine 5'-phosphotransferase, EC 2.7.1.48
   ITP + Uridine → IDP + UMP  (cytosol)

9. Uridine:orthophosphate ribosyltransferase, EC 2.4.2.2, 2.4.2.3
   Phosphate + H+ + Uridine ⇌ Uracil + Ribose 1-phosphate  (cytosol)

10. UMP:pyrophosphate phosphoribosyltransferase, EC 2.4.2.9
   Uracil + PRPP → PPi + UMP  (cytosol)

11. deoxyuridine:orthophosphate 2-deoxy-D-ribosyltransferase, EC 2.4.2.1, 2.4.2.4, 2.4.2.23, 2.4.2.2
   Phosphate + H+ + Deoxyuridine ⇌ Uracil + deoxyribose-1-phosphate  (cytosol)

12. Thymidine:orthophosphate deoxyribosyltransferase, EC 2.4.2.4
   Phosphate + H+ + Thymidine ⇌ Thymine + deoxyribose-1-phosphate  (cytosol)

13. Cytidine:orthophosphate alpha-D-ribosyltransferase, EC 2.4.2.2
   Phosphate + H+ + Cytidine ⇌ Cytosine + Ribose 1-phosphate  (cytosol)

14. Cytidine-5'-monophosphate phosphoribo(deoxyribo)hydrolase, EC 3.2.2.10
   H2O + CMP ⇌ ribose-5-phosphate + Cytosine  (cytosol)

15. dGTP:uridine 5'-phosphotransferase, EC 2.7.1.48
   dGTP + Uridine → UMP + dGDP  (cytosol)

16. dUTP:uridine 5'-phosphotransferase, EC 2.7.1.48
   Uridine + dUTP → UMP + dUDP  (cytosol)

17. ATP:dTMP phosphotransferase, EC 2.7.4.4, 2.7.4.9
   ATP + dUMP ⇌ ADP + dUDP  (cytosol)

18. Cytidine-5'-monophosphate phosphohydrolase, EC 3.1.3.5, 3.1.3.5
   H2O + CMP → Phosphate + H+ + Cytidine  (cytosol)

19. ATP:cytidine 5'-phosphotransferase, EC 2.7.1.48
   ATP + Cytidine → ADP + CMP  (cytosol)

20. UTP:cytidine 5'-phosphotransferase, EC 2.7.1.48
   UTP + Cytidine → UDP + CMP  (cytosol)

21. GTP:cytidine 5'-phosphotransferase, EC 2.7.1.48
   GTP + Cytidine → GDP + CMP  (cytosol)

22. ITP:cytidine 5'-phosphotransferase, EC 2.7.1.48
   ITP + Cytidine → CMP + IDP  (cytosol)

23. Cytidine aminohydrolase, EC 3.5.4.5
   H2O + H+ + Cytidine → NH3 + Uridine  (cytosol)

24. dGTP:cytidine 5'-phosphotransferase, EC 2.7.1.48
   dGTP + Cytidine → CMP + dGDP  (cytosol)

25. dUTP:cytidine 5'-phosphotransferase, EC 2.7.1.48
   dUTP + Cytidine → CMP + dUDP  (cytosol)

26. ATP:CMP phosphotransferase, EC 2.7.4.14
   ATP + CMP ⇌ ADP + CDP  (cytosol)

27. Carbon-dioxide:L-glutamine amido-ligase (ADP-forming,, EC 6.3.5.5
   H2O + 2 ATP + L-Glutamine + H2CO3 → 2 ADP + Phosphate + L-Glutamate + H+ + Carbamoylphosphate  (cytosol)

28. Carbamoyl-phosphate:L-aspartate carbamoyltransferase, EC 2.1.3.2
   L-Aspartate + Carbamoylphosphate → Phosphate + 2 H+ + N-Carbamoyl-L-aspartate  (cytosol)

29. (S)-Dihydroorotate amidohydrolase, EC 3.5.2.3
   H2O + S-Dihydroorotate ⇌ H+ + N-Carbamoyl-L-aspartate  (cytosol)

30. N-Carbamoyl-beta-alanine amidohydrolase, EC 3.5.1.6
   H2O + 2 H+ + 3-Ureidopropanoate → CO2 + NH3 + beta-Alanine  (cytosol)

31. (S)-Dihydroorotate:(acceptor) oxidoreductase, EC 1.3.1.14, 1.3.99.11, 1.3.3.2
   NADH + H+ + Orotate → NAD + S-Dihydroorotate  (cytosol)

32. Orotidine-5'-phosphate:pyrophosphate phosphoribosyltransferase, EC 2.4.2.10
   PRPP + Orotate → PPi + Orotidylic acid  (cytosol)

33. ATP:dTMP phosphotransferase, EC 2.7.4.12, 2.7.4.9
   ATP + dTMP ⇌ ADP + dTDP  (cytosol)

34. Deoxycytidine aminohydrolase, EC 3.5.4.14, 3.5.4.5
   H2O + H+ + Deoxycytidine → NH3 + Deoxyuridine  (cytosol)

35. ATP:deoxyuridine 5'-phosphotransferase, EC 2.7.1.21
   ATP + Deoxyuridine → ADP + dUMP  (cytosol)

36. 5'-nucleotidase (dUMP), EC 3.1.3.5, 3.1.3.5
   H2O + dUMP → Phosphate + H+ + Deoxyuridine  (cytosol)

37. 2',3'-Cyclic UMP 3'-nucleotidohydrolase, EC 3.1.4.16
   H2O + 2',3'-Cyclic UMP → 3'-UMP  (cytosol)

38. Uridine 3'-monophosphate phosphohydrolase, EC 3.1.3.6
   H2O + 3'-UMP → Phosphate + H+ + Uridine  (cytosol)

39. 2',3'-Cyclic CMP 3'-nucleotidohydrolase, EC 3.1.4.16
   H2O + 2',3'-Cyclic CMP → 3'-CMP  (cytosol)

40. Cytidine 3'-phosphate phosphohydrolase, EC 3.1.3.6
   H2O + 3'-CMP → Phosphate + H+ + Cytidine  (cytosol)

41. 3-Ureidoisobutyrate amidohydrolase, EC 3.5.1.6
   H2O + 2 H+ + 3-Ureidoisobutyrate → CO2 + NH3 + 3-Aminoisobutanoate  (cytosol)

42. 2'-Deoxyuridine 5'-diphosphate:oxidized-thioredoxin, EC 1.17.4.1
   UDP + trdrd → H2O + dUDP + trdox  (cytosol)

43. CTP pyrophosphohydrolase, EC 3.6.1.8
   H2O + CTP → PPi + CMP  (cytosol)

44. CTP aminohydrolase, EC 3.5.4.13
   H2O + CTP + H+ → NH3 + UTP  (cytosol)

45. UTP:ammonia ligase(ADP-forming), EC 6.3.4.2
   ATP + NH3 + UTP ⇌ ADP + Phosphate + CTP + 2 H+  (cytosol)

46. UTP:ammonia ligase(ADP-forming), EC 6.3.4.2
   H2O + ATP + L-Glutamine + UTP → ADP + Phosphate + L-Glutamate + CTP + 2 H+  (cytosol)

47. Uridine triphosphate pyrophosphohydrolase, EC 3.6.1.8, 3.6.1.19
   H2O + UTP → PPi + UMP  (cytosol)

48. Ribonucleotide reductase: UTP, EC 1.17.4.2
   UTP + trdrd → H2O + dUTP + trdox  (cytosol)

49. dUTP nucleotidohydrolase, EC 3.6.1.19, 3.6.1.23
   H2O + dUTP → PPi + dUMP  (cytosol)